A KEGG organism pathway
Organism: Candidatus Carsonella ruddii CE (Prokaryotes > Bacteria > other Gammaproteobacteria > Carsonella)
The steps and any description are KEGG's general ones. This genome's genes are matched to them by orthology.

[Reaction sequence 1 (genes listed for only part of it)]
1) 5-Phospho-alpha-D-ribose 1-diphosphate <=> 1-(5-Phospho-D-ribosyl)-ATP. 1-(5-Phospho-D-ribosyl)-ATP + Diphosphate <=> ATP + 5-Phospho-alpha-D-ribose 1-diphosphate (R01071, EC 2.4.2.17). Catalysed by ATP phosphoribosyltransferase: hisG (A33U_056).
2) 1-(5-Phospho-D-ribosyl)-ATP => Phosphoribosyl-AMP. 1-(5-Phospho-D-ribosyl)-ATP + H2O <=> Phosphoribosyl-AMP + Diphosphate (R04035, EC 3.6.1.31). Catalysed by phosphoribosyl-ATP pyrophosphohydrolase: hisE (A33U_025).
3) Phosphoribosyl-AMP => 5-(5-Phospho-D-ribosylaminoformimino)-1-(5-phosphoribosyl)-imidazole-4-carboxamide. Phosphoribosyl-AMP + H2O <=> 5-(5-Phospho-D-ribosylaminoformimino)-1-(5-phosphoribosyl)-imidazole-4-carboxamide (R04037, EC 3.5.4.19). Catalysed by phosphoribosyl-AMP cyclohydrolase: hisI (A33U_0113).
4) 5-(5-Phospho-D-ribosylaminoformimino)-1-(5-phosphoribosyl)-imidazole-4-carboxamide <=> N-(5'-Phospho-D-1'-ribulosylformimino)-5-amino-1-(5''-phospho-D-ribosyl)-4-imidazolecarboxamide (R04640, EC 5.3.1.16). Catalysed by phosphoribosylformimino-5-aminoimidazole carboxamide ribotide isomerase: hisA (A33U_078).
5) N-(5'-Phospho-D-1'-ribulosylformimino)-5-amino-1-(5''-phospho-D-ribosyl)-4-imidazolecarboxamide => D-erythro-1-(Imidazol-4-yl)glycerol 3-phosphate. N-(5'-Phospho-D-1'-ribulosylformimino)-5-amino-1-(5''-phospho-D-ribosyl)-4-imidazolecarboxamide + L-Glutamine <=> D-erythro-1-(Imidazol-4-yl)glycerol 3-phosphate + 1-(5'-Phosphoribosyl)-5-amino-4-imidazolecarboxamide + L-Glutamate (R04558, EC 4.3.2.10). Catalysed by imidazole glycerol-phosphate synthase subunit HisF: hisF (A33U_077); imidazole glycerol-phosphate synthase subunit HisH: hisH (A33U_079).
6) D-erythro-1-(Imidazol-4-yl)glycerol 3-phosphate => 3-(Imidazol-4-yl)-2-oxopropyl phosphate. D-erythro-1-(Imidazol-4-yl)glycerol 3-phosphate <=> 3-(Imidazol-4-yl)-2-oxopropyl phosphate + H2O (R03457, EC 4.2.1.19). Catalysed by imidazoleglycerol-phosphate dehydratase: hisB (A33U_080).
7) 3-(Imidazol-4-yl)-2-oxopropyl phosphate <=> L-Histidinol phosphate. L-Histidinol phosphate + 2-Oxoglutarate <=> 3-(Imidazol-4-yl)-2-oxopropyl phosphate + L-Glutamate (R03243, EC 2.6.1.9). Catalysed by histidinol-phosphate aminotransferase: hisC (A33U_076).
8) L-Histidinol phosphate => L-Histidinol. Reaction R03013. No gene is listed for this step.
9) L-Histidinol => L-Histidinal. L-Histidinol + NAD+ <=> L-Histidinal + NADH + H+ (R03012, EC 1.1.1.23). Catalysed by histidinol dehydrogenase: hisD (A33U_057).
10) L-Histidinal => L-Histidine. L-Histidinal + H2O + NAD+ <=> L-Histidine + NADH + H+ (R01163, EC 1.1.1.23). Catalysed by histidinol dehydrogenase: hisD.

This pathway is Histidine metabolism - Candidatus Carsonella ruddii CE.
KEGG pathway cru00340
Class: Metabolism > Amino acid metabolism
